Cardiolipin Biosynthesis CL(8:0/10:0/i-12:0/i-19:0) (SMP0306541)

Organism: Mus musculus
Category: Metabolite Pathway / Metabolic

Summary
Cardiolipin (CL) is an important component of the inner mitochondrial membrane where it constitutes about 20% of the total lipid composition. It is essential for the optimal function of numerous enzymes that are involved in mitochondrial energy metabolism (Wikipedia). Cardiolipin biosynthesis occurs mainly in the mitochondria, but there also exists an alternative synthesis route for CDP-diacylglycerol that takes place in the endoplasmic reticulum. This second route may supplement this pathway. All membrane-localized enzymes are coloured dark green in the image. First, dihydroxyacetone phosphate (or glycerone phosphate) from glycolysis is used by the cytosolic enzyme glycerol-3-phosphate dehydrogenase [NAD(+)] to synthesize sn-glycerol 3-phosphate. Second, the mitochondrial outer membrane enzyme glycerol-3-phosphate acyltransferase esterifies an acyl-group to the sn-1 position of sn-glycerol 3-phosphate to form 1-acyl-sn-glycerol 3-phosphate (lysophosphatidic acid or LPA). Third, the enzyme 1-acyl-sn-glycerol-3-phosphate acyltransferase converts LPA into phosphatidic acid (PA or 1,2-diacyl-sn-glycerol 3-phosphate) by esterifying an acyl-group to the sn-2 position of the glycerol backbone. PA is then transferred to the inner mitochondrial membrane to continue cardiolipin synthesis. Fourth, magnesium-dependent phosphatidate cytidylyltransferase catalyzes the conversion of PA into CDP-diacylglycerol. Fifth, CDP-diacylglycerol--glycerol-3-phosphate 3-phosphatidyltransferase synthesizes phosphatidylglycerophosphate (PGP). Sixth, phosphatidylglycerophosphatase and protein-tyrosine phosphatase dephosphorylates PGP to form phosphatidylglycerol (PG). Last, cardiolipin synthase catalyzes the synthesis of cardiolipin by transferring a phosphatidyl group from a second CDP-diacylglycerol to PG. It requires a divalent metal cation cofactor.

References
PMID 3027100, PMID 3755721, PMID 3015943, PMID 1721057, PMID 16682971, PMID 16141072